OptFlux repository model iTH366: Transport cofactor
Organism: an organism that the file does not name
11 reactions and 4 genes.

- Nicotinate_C6H4NO2 [extraorganism] => Nicotinate_C6H4NO2 [cytosol]. NACUP, no gene assigned.
- Nicotinamide_C6H6N2O [extraorganism] => Nicotinamide_C6H6N2O [cytosol]. Nicotinamide acid uptake, no gene assigned.
- Pyridoxamine_C8H13N2O2 [extraorganism] <=> Pyridoxamine_C8H13N2O2 [cytosol]. Pyridoxamine transport via diffusion, no gene assigned.
- Pyridoxine_C8H11NO3 [extraorganism] <=> Pyridoxine_C8H11NO3 [cytosol]. Pyridoxine transport via diffusion, no gene assigned.
- Pyridoxal_C8H9NO3 [extraorganism] <=> Pyridoxal_C8H9NO3 [cytosol]. Pyridoxal transport via diffusion, no gene assigned.
- Nicotinamide_C6H6N2O [extraorganism] => Nicotinamide_C6H6N2O [cytosol]. EX_nicotinamide2, no gene assigned.
- olate_C19H18N7O6 [extraorganism] <=> olate_C19H18N7O6 [cytosol]. FOLATEt, encoded by (MAL8P1_13) or (PF11_0172) or (PF10_0215).
- 6 hydroxymethyl dihydropterin [extraorganism] <=> 6 hydroxymethyl dihydropterin [cytosol]. EX_folate2, no gene assigned.
- H_H [extraorganism] + R Pantothenate [extraorganism] <=> H_H [cytosol] + R Pantothenate [cytosol]. Pantothenate reversible transport via proton symport, encoded by PF11_0059.
- H_H [cytosol] + Thiamin_C12H17N4OS [extraorganism] <=> H_H [extraorganism] + Thiamin_C12H17N4OS [cytosol]. Thiamine transport in via proton  antiport, no gene assigned.
- H_H [extraorganism] + Riboflavin_C17H20N4O6 [extraorganism] => H_H [cytosol] + Riboflavin_C17H20N4O6 [cytosol]. Riboflavin transport in via proton symport, no gene assigned.

Genes: PF11_0059, MAL8P1_13, PF11_0172, PF10_0215